One subsystem of AGORA2 Ruminococcus nov ERR2230055, a genome-scale metabolic model of Ruminococcus nov ERR2230055, version 2.01: 9 reactions and 9 genes.

- N,N-diacetylchitobiose + H2O ⇌ 2 N-acetyl-D-glucosamine in the cytosol. Hexosaminidase (EC 3.2.1.52), encoded by ERR2230055.contigs.RAST.CDS.3267. MetaNetX MNXR5635.
- N-acetyl-D-glucosamine ⇌ N-acetyl-D-mannosamine in the cytosol. N-Acetylglucosamine 2-Epimerase (EC 5.1.3.8), encoded by ERR2230055.contigs.RAST.CDS.2415. KEGG R01207; MetaNetX MNXR95247.
- H2O + UDP-N-acetyl-alpha-D-glucosamine(2-) ⇌ N-acetyl-D-mannosamine + H+ + UDP in the cytosol. UDP-N-acetyl-D-glucosamine 2-epimerase (Hydrolysis) (EC 3.2.1.183, 5.1.3.14, 5.1.3.7), encoded by ERR2230055.contigs.RAST.CDS.2330. KEGG R00414; MetaNetX MNXR105025.
- D-Fructose 6-phosphate + L-glutamine → D-Glucosamine 6-phosphate + L-glutamate in the cytosol. Glutamine-Fructose-6-Phosphate Transaminase (EC 2.6.1.16), encoded by ERR2230055.contigs.RAST.CDS.383. MetaNetX MNXR100107.
- N-Acetyl-D-glucosamine 1-phosphate + H+ + UTP → Diphosphate + UDP-N-acetyl-alpha-D-glucosamine(2-) in the cytosol. UDP-N-Acetylglucosamine Diphosphorylase (EC 2.7.7.23), encoded by ERR2230055.contigs.RAST.CDS.2560 and ERR2230055.contigs.RAST.CDS.2560. MetaNetX MNXR105033.
- UDP-N-acetyl-alpha-D-glucosamine(2-) ⇌ UDP-N-acetyl-D-mannosamine in the cytosol. UDP-N-acetylglucosamine 2-epimerase (EC 5.1.3.14), encoded by ERR2230055.contigs.RAST.CDS.2330. MetaNetX MNXR55976.
- UDP-N-acetyl-D-mannosamine + Undecaprenyl diphospho N-acetyl-glucosamine ⇌ N-Acetyl-beta-D-mannosaminyl-1,4-N-acetyl-D- glucosaminyldiphosphoundecaprenol + H+ + UDP in the cytosol. beta-1,4-N-acetylmannosaminyltransferase (EC 2.4.1.187), no gene assigned. MetaNetX MNXR71097.
- UDP-N-acetyl-alpha-D-glucosamine(2-) ⇌ UDP-N-acetyl-D-galactosamine(2-) in the cytosol. UDP-N-Acetylglucosamine 4-Epimerase (EC 5.1.3.7), encoded by ERR2230055.contigs.RAST.CDS.1166 or ERR2230055.contigs.RAST.CDS.3225. MetaNetX MNXR55978.
- Phosphoenolpyruvate + UDP-N-acetyl-alpha-D-glucosamine(2-) ⇌ phosphate + UDP-N-acetyl-3-O-(1-carboxyvinyl)-D-glucosamine in the cytosol. UDP-N-acetylglucosamine 1-carboxyvinyltransferase (EC 2.5.1.7), encoded by ERR2230055.contigs.RAST.CDS.2389 or ERR2230055.contigs.RAST.CDS.1736. MetaNetX MNXR55980.

Subsystem: Aminosugar metabolism